NAD metabolism in Alistipes onderdonkii DSM 19147
Subsystem of AGORA 1.03 Alistipes onderdonkii DSM 19147, a genome-scale metabolic model of Alistipes onderdonkii DSM 19147. It holds 18 reactions and 15 genes.

- L-aspartate(1-) + H2O + O2 => Hydrogen peroxide + Ammonium + Oxaloacetate in the cytosol. L-aspartate oxidase (EC 1.4.3.16, 1.4.3.2), encoded by g.29550.CDS.2199.
- L-aspartate(1-) + Fumarate => H+ + Iminoaspartate + Succinate in the cytosol. L-aspartate oxidase (EC 1.5.99), no gene assigned.
- Dihydroxyacetone phosphate + Iminoaspartate => 2 H2O + phosphate + quinolinate(2-) in the cytosol. quinolinate synthase (EC 2.5.1.72), encoded by 1120974.3.peg.2140.
- 2 H+ + 5-Phospho-alpha-D-ribose 1-diphosphate + quinolinate(2-) => CO2 + Nicotinate D-ribonucleotide + Diphosphate in the cytosol. Nicotinate-Nucleotide Diphosphorylase (Carboxylating) (EC 2.4.2.19), encoded by 1120974.3.peg.2447.
- ATP + H+ + Nicotinate D-ribonucleotide => Deamino-NAD+ + Diphosphate in the cytosol. Nicotinate-Nucleotide Adenylyltransferase (EC 2.7.7.1, 2.7.7.18), encoded by 1120974.3.peg.1760.
- ATP + Deamino-NAD+ + Ammonium => AMP + H+ + NAD+ + Diphosphate in the cytosol. NAD synthase (nh3) (EC 6.3.1.5, 6.3.5.1), encoded by 1120974.3.peg.2460 or 1120974.3.peg.3256.
- ATP + Deamino-NAD+ + L-glutamine + H2O => AMP + L-glutamate(1-) + H+ + NAD+ + Diphosphate in the cytosol. NAD Synthase (Glutamine-Hydrolysing) (EC 6.3.5.1), encoded by g.29550.CDS.3129 or g.29550.CDS.2198.
- 5,6-Dimethylbenzimidazole + Nicotinate D-ribonucleotide => N1-(5-Phospho-alpha-D-ribosyl)-5,6-dimethylbenzimidazole + H+ + Nicotinate in the cytosol. Nicotinate-nucleotide dimethylbenzimidazole phosphoribosyltransferase (EC 2.4.2.21), encoded by unknown gene.
- H+ + Nicotinate + 5-Phospho-alpha-D-ribose 1-diphosphate => Nicotinate D-ribonucleotide + Diphosphate in the cytosol. NAPRTase (EC 2.4.2.11), no gene assigned.
- H2O + Nicotinate D-ribonucleotide => Nicotinate D-ribonucleoside + phosphate in the cytosol. Nicotinate D-Ribonucleotide Phosphohydrolase (EC 3.1.3.-, 3.1.3.5), encoded by g.29550.CDS.1307.
- H+ + Nicotinate + alpha-D-Ribose 1-phosphate <=> Nicotinate D-ribonucleoside + phosphate in the cytosol. nucleotide phosphatase (EC 2.4.2.1), encoded by g.29550.CDS.1236 or g.29550.CDS.2572.
- L-aspartate(1-) + O2 => Hydrogen peroxide + H+ + Iminoaspartate in the cytosol. L-aspartate oxidase (EC 1.4.3.16), encoded by g.29550.CDS.2199.
- L-aspartate(1-) + FMN => Reduced FMN + H+ + Iminoaspartate in the cytosol. L-aspartate oxidase, encoded by 1120974.3.peg.2854.
- ATP + NAD+ => ADP + H+ + NADP+ in the cytosol. NAD Kinase (EC 2.7.1.23), encoded by g.29550.CDS.1222.
- dTTP + NAD+ => dTDP + H+ + NADP+ in the cytosol. NAD kinase (dTTP) (EC 2.7.1.23), encoded by g.29550.CDS.1222.
- ATP + H+ + NMN => NAD+ + Diphosphate in the cytosol. nicotinamide-nucleotide adenylyltransferase (EC 2.7.7.1, 2.7.7.18), encoded by g.29550.CDS.1139.
- ADP + H+ + NMN => ATP + N-Ribosylnicotinamide in the cytosol. NMN phosphatase, encoded by g.29550.CDS.1649.
- phosphate + N-Ribosylnicotinamide <=> H+ + Nicotinamide + alpha-D-Ribose 1-phosphate in the cytosol. Purine-Nucleoside Phosphorylase (EC 2.4.2, 2.4.2.1), encoded by g.29550.CDS.1236 or g.29550.CDS.2572.